Lactobacillus collinoides strain 237 (Tjmoutinho/Lactobacillus): Terpenoid backbone biosynthesis
Organism: Secundilactobacillus collinoides
10 reactions and 10 genes.
The model file names no subsystems; reactions are grouped by the subsystem or pathway that their identifiers have in BiGG, VMH, KEGG or MetaCyc, so a group may be only a fragment of its pathway.

1. ATP:4-(Cytidine 5'-diphospho)-2-C-methyl-D-erythritol 2-phosphotransferase, EC 2.7.1.148
   ATP + 4--cytidine5-diphospho-2-C-methyl-D-erythritol <=> ADP + H+ + 2-phospho-4--cytidine5-diphospho-2-C-methyl-D-erythritol  (cytosol)
   Genes: 33960_._6_._peg_._1682

2. ATP:(R)-mevalonate 5-phosphotransferase, EC 2.7.1.36
   ATP + Mevalonic acid <=> ADP + H+ + 5-phosphomevalonate  (cytosol)
   Genes: 33960_._6_._peg_._2162 or 33960_._6_._peg_._2845

3. ATP:(R)-5-phosphomevalonate phosphotransferase, EC 2.7.4.2
   ATP + H+ + 5-phosphomevalonate <=> ADP + 5-diphosphomevalonate  (cytosol)
   Genes: 33960_._6_._peg_._2164

4. ATP:(R)-5-diphosphomevalonate carboxy-lyase (adding ATP; isopentenyl-diphosphate-forming), EC 4.1.1.33
   ATP + 5-diphosphomevalonate => ADP + Phosphate + CO2 + Isopentenyldiphosphate  (cytosol)
   Genes: 33960_._6_._peg_._2163

5. trans,trans-Farnesyl-diphosphate:isopentenyl-diphosphate farnesyltranstransferase, EC 2.5.1.29
   Isopentenyldiphosphate + Farnesyldiphosphate => PPi + H+ + Geranylgeranyl diphosphate  (cytosol)
   Genes: 33960_._6_._peg_._80

6. Isopentenyl-diphosphate delta3-delta2-isomerase, EC 5.3.3.2
   Isopentenyldiphosphate <=> DMAPP  (cytosol)
   Genes: 33960_._6_._peg_._2165

7. Dimethylallyl-diphosphate:isopentenyl-diphosphate, EC 2.5.1.1
   Isopentenyldiphosphate + DMAPP => PPi + H+ + Geranyldiphosphate  (cytosol)
   Genes: 33960_._6_._peg_._2212

8. Geranyl-diphosphate:isopentenyl-diphosphate geranyltrans-transferase, EC 2.5.1.10
   Isopentenyldiphosphate + Geranyldiphosphate => PPi + H+ + Farnesyldiphosphate  (cytosol)
   Genes: 33960_._6_._peg_._2212 or 33960_._6_._peg_._2212

9. Undecaprenyl diphosphate synthase, EC 2.5.1.31
   8 Isopentenyldiphosphate + Farnesyldiphosphate <=> 8 PPi + 8 H+ + Bactoprenyl diphosphate  (cytosol)
   Genes: 33960_._6_._peg_._1259

10. (R)-Mevalonate:NAD+ oxidoreductase (CoA-acetylating), EC 1.1.1.88
   2 NAD + CoA + Mevalonic acid <=> 2 NADH + 2 H+ + HMG-CoA  (cytosol)
   Genes: 33960_._6_._peg_._1693